One subsystem of KBase model GCF_000970045.1, a genome-scale metabolic model of Methanosarcina sp. MTP4: 3 reactions and 4 genes.
The model file names no subsystems; reactions are grouped by the subsystem or pathway that their identifiers have in BiGG, VMH, KEGG or MetaCyc, so a group may be only a fragment of its pathway.

- ATP + CoA + Propionate <-> ADP + Phosphate + Propionyl-CoA in the cytosol. Propanoate:CoA ligase (ADP-forming) (EC 6.2.1.13), encoded by MSMTP_RS12640 and MSMTP_RS06755.
- Phosphate + Propionyl-CoA <-> CoA + Propionyl phosphate in the cytosol. propanoyl-CoA:phosphate propanoyltransferase (EC 2.3.1.-, 2.3.1.222, 2.3.1.8), encoded by pta.
- ATP + Propionate <-> ADP + Propionyl phosphate in the cytosol. ATP:propanoate phosphotransferase (EC 2.7.2.1, 2.7.2.15), encoded by MSMTP_RS13145.

Subsystem: Propanoate metabolism